Pathway: Xylene degradation - Haloarcula hispanica ATCC 33960
KEGG pathway hhi00622
Organism: Haloarcula hispanica ATCC 33960 (Prokaryotes > Archaea > Methanobacteriota > Haloarcula)
Projected from a reference pathway through KEGG orthologs, so not all of it need apply to this organism.
Class: Metabolism > Xenobiotics biodegradation and metabolism

Reactions
- 4-Methylcatechol => 2-Hydroxy-5-methyl-cis,cis-muconic semialdehyde. 4-Methylcatechol + Oxygen <=> 2-Hydroxy-5-methyl-cis,cis-muconic semialdehyde (R05295, EC 1.13.11.2). Catalysed by catechol 2,3-dioxygenase: HAH_1766.
- 2,3-Dihydroxytoluene => 2-Hydroxy-6-keto-2,4-heptadienoate. 2,3-Dihydroxytoluene + Oxygen <=> 2-Hydroxy-6-keto-2,4-heptadienoate (R04089, EC 1.13.11.2). Catalysed by catechol 2,3-dioxygenase: HAH_1766.
